One subsystem of ecModel_batch (Yeast-Species-GEMs, ec_yHMPu5000034710_Kluyveromyces_dobzhanskii_GEM), a genome-scale metabolic model of an organism that the file does not name: 19 reactions and 16 genes.

- H2O + maltose → 2 D-glucose in the cytoplasm. alpha-glucosidase (EC 3.2.1.10, 3.2.1.20), encoded by MAL32 [YBR299W] or IMA1 [YGR287C] or MAL12 [YGR292W] or IMA3 [YIL172C] or IMA5 [YJL216C] or IMA4 [YJL221C].
- ATP + D-glucose + 4.9781e-06 prot_A0A0A8L6Q3 → ADP + D-glucose 6-phosphate + H+ in the cytoplasm. hexokinase (D-glucose:ATP) (No1), no gene assigned.
- D-glucose 6-phosphate → D-glucose 1-phosphate in the cytoplasm. phosphoglucomutase (EC 5.4.2.2), encoded by PGM2 [YMR105C] or PGM1 [A0A0A8LCM3_9SACH].
- D-glucose 1-phosphate → D-glucose 6-phosphate in the cytoplasm. phosphoglucomutase (reversible) (EC 5.4.2.2), encoded by PGM2 [YMR105C] or PGM1 [A0A0A8LCM3_9SACH].
- D-glucose 1-phosphate + H+ + UTP + 6.9444e-06 prot_A0A0A8LDL4 → diphosphate + UDP-D-glucose in the cytoplasm. UTP-glucose-1-phosphate uridylyltransferase (No1), encoded by UGP1 [A0A0A8LDL4_9SACH].
- UDP-D-glucose → UDP-D-galactose in the cytoplasm. UDPglucose 4-epimerase (EC 5.1.3.2, 5.1.3.3), encoded by GAL10 [A0A0A8LBX1_9SACH].
- UDP-D-galactose → UDP-D-glucose in the cytoplasm. UDPglucose 4-epimerase (reversible) (EC 5.1.3.2, 5.1.3.3), encoded by GAL10 [A0A0A8LBX1_9SACH].
- alpha-D-galactose 1-phosphate + UDP-D-glucose + 2.8144e-07 prot_A0A0A8LC82 → D-glucose 1-phosphate + UDP-D-galactose in the cytoplasm. UDPglucose--hexose-1-phosphate uridylyltransferase (No1), encoded by GAL7 [A0A0A8LC82_9SACH].
- D-glucose 1-phosphate + UDP-D-galactose + 2.8144e-07 prot_A0A0A8LC82 → alpha-D-galactose 1-phosphate + UDP-D-glucose in the cytoplasm. UDPglucose--hexose-1-phosphate uridylyltransferase (reversible) (No1), encoded by GAL7 [A0A0A8LC82_9SACH].
- alpha-D-galactose 1-phosphate + H+ + UTP + 2.8144e-07 prot_A0A0A8LC82 → diphosphate + UDP-D-galactose in the cytoplasm. galactose-1-phosphate uridylyltransferase (No1), encoded by GAL7 [A0A0A8LC82_9SACH].
- diphosphate + UDP-D-glucose + 4.3745e-05 prot_A0A0A8LDL4 → D-glucose 1-phosphate + H+ + UTP in the cytoplasm. UTP-glucose-1-phosphate uridylyltransferase (reversible) (No1), encoded by UGP1 [A0A0A8LDL4_9SACH].
- ATP + D-galactose → ADP + alpha-D-galactose 1-phosphate + H+ in the cytoplasm. galactokinase (EC 2.7.1.6), encoded by GAL1 [A0A0A8L9G4_9SACH].
- H2O + sucrose → D-fructose + D-glucose in the extracellular. sucrose hydrolyzing enxyme (EC 3.2.1.26), encoded by SUC2 [A0A0A8L139_9SACH].
- ATP + D-fructose + 4.9781e-06 prot_A0A0A8L6Q3 → ADP + D-fructose 6-phosphate + H+ in the cytoplasm. hexokinase (D-fructose:ATP) (No1), encoded by HXK2 [A0A0A8L6Q3_9SACH].
- ATP + D-fructose 6-phosphate + 7.7809e-07 prot_A0A0A8LB58 → ADP + D-fructose 1,6-bisphosphate + H+ in the cytoplasm. phosphofructokinase (No1), encoded by PFK1 [A0A0A8LB58_9SACH].
- ATP + D-mannose + 4.9781e-06 prot_A0A0A8L6Q3 → ADP + D-mannose 6-phosphate + H+ in the cytoplasm. hexokinase (D-mannose:ATP) (No1), encoded by HXK2 [A0A0A8L6Q3_9SACH].
- ATP + sedoheptulose 7-phosphate + 7.7809e-07 prot_A0A0A8LB58 → ADP + H+ + sedoheptulose 1,7-bisphosphate in the cytoplasm. phosphofructokinase (s7p) (No1), encoded by PFK1 [A0A0A8LB58_9SACH].
- alpha-D-ribose 1-phosphate(2-) → ribose-5-phosphate in the cytoplasm. phosphopentomutase (EC 5.4.2.2, 5.4.2.7), encoded by PGM1 [A0A0A8LCM3_9SACH] or PGM2 [YMR105C] or PRM15 [A0A0A8L5H9_9SACH].
- ribose-5-phosphate → alpha-D-ribose 1-phosphate(2-) in the cytoplasm. phosphopentomutase (reversible) (EC 5.4.2.2, 5.4.2.7), encoded by PGM1 [A0A0A8LCM3_9SACH] or PGM2 [YMR105C] or PRM15 [A0A0A8L5H9_9SACH].

Genes: MAL32, IMA1, MAL12, IMA3, IMA5, IMA4, GAL1, PGM2, PGM1, PRM15, SUC2, GAL10, GAL7, HXK2, PFK1, UGP1

Subsystem: Galactose metabolism